Amino sugar and nucleotide sugar metabolism in Akkermansia muciniphila
Subsystem of . (ModelSEED/MicrobiomeNotebooks), a genome-scale metabolic model of Akkermansia muciniphila. It holds 11 reactions and 9 genes.
The model file names no subsystems; reactions are grouped by the subsystem or pathway that their identifiers have in BiGG, VMH, KEGG or MetaCyc, so a group may be only a fragment of its pathway.

1. N-Acetylneuraminate pyruvate-lyase (N-acetyl-D-mannosamine-forming) (rxn01322_c0), EC 2.7.1.59, 4.1.3.3, 4.2.1.66
   Neu5Ac <-> Pyruvate + N-Acetyl-D-mannosamine  (cytosol)
   Genes: IKGMED_10025

2. N-acetyl-D-glucosamine 2-epimerase (rxn00897_c0), EC 2.7.1.59, 5.1.3.8
   N-Acetyl-D-glucosamine <-> N-Acetyl-D-mannosamine  (cytosol)
   Genes: IKGMED_10030

3. N-Acetyl-D-glucosamine-6-phosphate amidohydrolase (rxn01484_c0), EC 3.5.1.25
   H2O + N-Acetyl-D-glucosamine 6-phosphate <-> Acetate + D-Glucosamine phosphate  (cytosol)
   Genes: IKGMED_04900

4. D-glucosamine-6-phosphate aminohydrolase (ketol isomerizing) (rxn00552_c0), EC 3.5.99.6
   H2O + D-Glucosamine phosphate -> NH3 + D-fructose-6-phosphate  (cytosol)
   Genes: IKGMED_09395

5. UDP-N-acetylmuramate:NADP+ oxidoreductase (rxn02285_c0), EC 1.1.1.158, 1.3.1.98
   NADP + UDP-MurNAc <-> NADPH + H+ + UDP-N-acetylglucosamine enolpyruvate  (cytosol)
   Genes: IKGMED_03430

6. chitobiose N-acetylglucosaminohydrolase (rxn00016_c0), EC 3.2.1.52
   H2O + Chitobiose -> 2 N-Acetyl-D-glucosamine  (cytosol)
   Genes: IKGMED_10865 or IKGMED_11060

7. Acetyl-CoA:D-glucosamine-1-phosphate N-acetyltransferase (rxn03638_c0), EC 2.3.1.157
   Acetyl-CoA + D-Glucosamine1-phosphate -> CoA + H+ + N-Acetyl-D-glucosamine1-phosphate  (cytosol)
   Genes: IKGMED_04205 and IKGMED_04205

8. UTP:N-acetyl-alpha-D-glucosamine-1-phosphate uridylyltransferase (rxn00293_c0), EC 2.7.7.23
   UTP + N-Acetyl-D-glucosamine1-phosphate -> PPi + UDP-N-acetylglucosamine  (cytosol)
   Genes: IKGMED_04205 and IKGMED_04205

9. Phosphoenolpyruvate:UDP-N-acetyl-D-glucosamine 1-carboxyvinyl-transferase (rxn00461_c0), EC 2.5.1.7
   UDP-N-acetylglucosamine + Phosphoenolpyruvate -> Phosphate + UDP-N-acetylglucosamine enolpyruvate  (cytosol)
   Genes: IKGMED_09775

10. UDP-N-acetyl-D-glucosamine 4-epimerase (rxn00295_c0), EC 5.1.3.2, 5.1.3.7
   UDP-N-acetylglucosamine -> UDP-N-acetyl-D-galactosamine  (cytosol)

11. N-Acetyl-D-glucosamine 1-phosphate 1,6-phosphomutase (rxn01505_c0), EC 5.4.2.3
   N-Acetyl-D-glucosamine 6-phosphate -> N-Acetyl-D-glucosamine1-phosphate  (cytosol)